One subsystem of iPfu, Genome-scale metabolic model of Pyrococcus furiosus Strain DSM 3638 (zhanglab/GEM-iPfu), a genome-scale metabolic model of an organism or community that the file does not name: 24 reactions and 18 genes.

1. L-Leucine:2-oxoglutarate aminotransferase (BcAT), EC 2.6.1.-
   2-Oxoglutarate (Akg) + L-Leucine (Leu-L) <=> L-Glutamic acid (Glu-L) + 4-Methyl-2-oxopentanoate  (cytosol)
   Genes: PF0121
   Evidence: PMID 24687296

2. L-Valine:2-oxoglutarate aminotransferase (BcAT)
   2-Oxoglutarate (Akg) + L-Valine (Val-L) <=> L-Glutamic acid (Glu-L) + 2-Oxoisovalerate (OxoIV)  (cytosol)
   Genes: PF0121
   Evidence: PMID 24687296

3. L-Isoleucine:2-oxoglutarate aminotransferase (BcAT), EC 2.6.1.-
   2-Oxoglutarate (Akg) + L-Isoleucine (Ile-L) <=> L-Glutamic acid (Glu-L) + (S)-3-Methyl-2-oxopentanoate (OxoIC)  (cytosol)
   Genes: PF0121
   Evidence: PMID 24687296

4. L-Methionine:2-oxoglutarate aminotransferase (BcAT), EC 2.6.1.-
   2-Oxoglutarate (Akg) + L-Methionine (Met-L) <=> L-Glutamic acid (Glu-L) + 4-Methylthio-2-oxobutanoic acid  (cytosol)
   Genes: PF0121
   Evidence: PMID 24687296

5. L-Isoleucine:tRNA(Ile) ligase (AMP-forming), EC 6.1.1.5
   ATP + L-Isoleucine (Ile-L) + tRNA(Ile) <=> Diphosphate + AMP + L-Isoleucyl-tRNA(Ile)  (cytosol)
   Genes: PF1096

6. L-Leucine:tRNA(Leu) ligase (AMP-forming), EC 6.1.1.4
   ATP + L-Leucine (Leu-L) + tRNA(Leu) <=> Diphosphate + AMP + L-Leucyl-tRNA(Leu)  (cytosol)
   Genes: PF0890

7. L-Valine:tRNAVal ligase (AMP-forming), EC 6.1.1.9
   ATP + L-Valine (Val-L) + tRNA(Val) <=> Diphosphate + AMP + L-Valyl-tRNA(Val)  (cytosol)
   Genes: PF0290

8. (R)-2-Methylmalate hydro-lyase (2-methylmaleate-forming), EC 4.2.1.35
   D-Citramalate <=> H2O + Citraconic acid  (cytosol)
   Genes: (PF1680 and PF1679) or (PF0939 and PF0938)
   Evidence: PMID 17767731, 17449626
   Note: "another potential enzyme is PF1142. Here only keep the genes based on Literature."

9. 2-Isopropylmalate hydrolyase (LeuC), EC 4.2.1.33
   3-Carboxy-3-hydroxy-4-methylpentanoate <=> H2O + 2-Isopropylmaleate  (cytosol)
   Genes: (PF1680 and PF1679) or (PF0939 and PF0938)
   Evidence: PMID 17767731, 17449626
   Note: "psammotate from iMAC868 annotated this reaction with the gene PF1142. But changed gene-associations based on the literature."

10. 3-Isopropylmalate hydrolyase (LeuD), EC 4.2.1.33
   (2R,3S)-3-Isopropylmalate <=> H2O + 2-Isopropylmaleate  (cytosol)
   Genes: (PF1680 and PF1679) or (PF0939 and PF0938)
   Evidence: PMID 17767731, 17449626

11. (2R,3S)-3-isopropylmalate:NAD+ oxidoreductase, EC 1.1.1.85
   NAD + (2R,3S)-3-Isopropylmalate <=> NADH + Proton (H+) + (2S)-2-Isopropyl-3-oxosuccinate  (cytosol)
   Genes: PF0940
   Evidence: PMID 15845397
   Note: "the ortholog gene in P. horikoshii (PH1722) encodes a bifunctional isocitrate-homoisocitrate dehydrogenase (ec 1.1.1.286), supported by pmid:15845397, which have 0.37 similarity for PF0940. But PF0940 is annotated as the mono function of ec 1.1.1.85."

12. (R)-2,3-Dihydroxy-3-methylbutanoate:NADP+ oxidoreductase (isomerizing), EC 1.1.1.86
   NADP + (R)-2,3-Dihydroxy-3-methylbutanoate <=> NADPH + Proton (H+) + 3-Hydroxy-3-methyl-2-oxobutanoic acid  (cytosol)
   Genes: PF0936

13. (R)-2,3-Dihydroxy-3-methylpentanoate:NADP+ oxidoreductase (isomerizing), EC 1.1.1.86
   NADP + (R)-2,3-Dihydroxy-3-methylpentanoate <=> NADPH + Proton (H+) + (R)-3-Hydroxy-3-methyl-2-oxopentanoate  (cytosol)
   Genes: PF0936

14. (S)-2-Aceto-2-hydroxybutanoate:NADP+ oxidoreductase (isomerizing), EC 1.1.1.86, 5.4.99.3
   (S)-2-Aceto-2-hydroxybutanoate <=> (R)-3-Hydroxy-3-methyl-2-oxopentanoate  (cytosol)
   Genes: PF0936

15. (S)-2-Acetolactate methylmutase, EC 1.1.1.86, 5.4.99.3
   (S)-2-Acetolactate <=> 3-Hydroxy-3-methyl-2-oxobutanoic acid  (cytosol)
   Genes: PF0936

16. (R)-2,3-Dihydroxy-3-methylbutanoate hydro-lyase, EC 4.2.1.9
   (R)-2,3-Dihydroxy-3-methylbutanoate => H2O + 2-Oxoisovalerate (OxoIV)  (cytosol)
   Genes: PF0942

17. (R)-2,3-Dihydroxy-3-methylpentanoate hydro-lyase, EC 4.2.1.9
   (R)-2,3-Dihydroxy-3-methylpentanoate => H2O + (S)-3-Methyl-2-oxopentanoate (OxoIC)  (cytosol)
   Genes: PF0942

18. pyruvate:2-oxobutanoate acetaldehydetransferase (decarboxylating), EC 2.2.1.6
   Pyruvate (Pyr) + 2-Oxobutanoate => CO2 + (S)-2-Aceto-2-hydroxybutanoate  (cytosol)
   Genes: PF0935
   Note: "TPP-dependent enzymatic reaction (R00014+R04673)"

19. ADP-dependent isobutyrate CoA synthetase (ACS1-A, ACS5-A), EC 6.2.1.13
   ADP + Phosphate + Isobutyryl-CoA (ibcoa) => ATP + Coenzyme A (CoA) + 2-Methylpropanoate  (cytosol)
   Genes: PF1837 and (PF1838 or PF1540)
   Evidence: PMID 24669200

20. GDP-dependent isobutyrate CoA synthetase (ACS1-G, ACS5-G), EC 6.2.1.13
   Phosphate + GDP + Isobutyryl-CoA (ibcoa) => Coenzyme A (CoA) + GTP + 2-Methylpropanoate  (cytosol)
   Genes: PF1787 and (PF1838 or PF1540)
   Evidence: PMID 24669200

21. ADP-dependent Isovalerate:CoA synthetase (ACS2-A, ACS5-A), EC 6.2.1.13
   ADP + Phosphate + Isovaleryl-CoA (IvCoA) => ATP + Coenzyme A (CoA) + Isovalerate  (cytosol)
   Genes: PF1837 and (PF1838 or PF0532)
   Evidence: PMID 24669200

22. GDP-dependent Isovalerate:CoA synthetase (ACS2-G, ACS3-G, ACS5-G), EC 6.2.1.13
   Phosphate + GDP + Isovaleryl-CoA (IvCoA) => Coenzyme A (CoA) + GTP + Isovalerate  (cytosol)
   Genes: PF1787 and (PF1838 or PF0233 or PF0532)
   Evidence: PMID 24669200

23. ADP-dependent 2-Methylbutyrate:CoA synthetase (ACS2-A, ACS5-A), EC 6.2.1.13
   ADP + Phosphate + (S)-2-Methylbutanoyl-CoA (mbcoa) => ATP + Coenzyme A (CoA) + 2-Methylbutyrate  (cytosol)
   Genes: PF1837 and (PF1838 or PF0532)
   Evidence: PMID 24669200

24. GDP-dependent 2-Methylbutyrate:CoA synthetase (ACS2-G, ACS5-G), EC 6.2.1.13
   Phosphate + GDP + (S)-2-Methylbutanoyl-CoA (mbcoa) => Coenzyme A (CoA) + GTP + 2-Methylbutyrate  (cytosol)
   Genes: PF1787 and (PF1838 or PF0532)
   Evidence: PMID 24669200

Genes: PF0121, PF1096, PF0890, PF0290, PF1680, PF1679, PF0939, PF0938, PF0940, PF0936, PF0942, PF0935, PF1837, PF1838, PF1540, PF1787, PF0532, PF0233

Subsystem: "Branch-chain amino acids metabolism, Valine, leucine and isoleucine metabolism"